One subsystem of AGORA2 Escherichia coli P0302293 8, a genome-scale metabolic model of Escherichia coli P0302293 8, version 2.01: 3 reactions and 6 genes.

- 2 H+ + 2 superoxide -> Hydrogen peroxide + O2 in the cytosol. Superoxide Dismutase (EC 1.15.1.1), encoded by ECP03022938_RS02800 or ECP03022938_RS14770 or ECP03022938_RS14815.
- Hydrogen peroxide + Reduced thioredoxin -> 2 H2O + Oxidized thioredoxin in the cytosol. hydrogen peroxide reductase (thioredoxin) (EC 1.11.1.7), encoded by ECP03022938_RS03465.
- 2 Hydrogen peroxide -> 2 H2O + O2 in the cytosol. Hydrogen-Peroxide:Hydrogen-Peroxide Oxidoreductase Ec:1.11.1.6, encoded by ECP03022938_RS14390 or ECP03022938_RS02620.

Subsystem: ROS detoxification